Pyrimidine synthesis in Streptococcus agalactiae GB00965
Subsystem of AGORA2 Streptococcus agalactiae GB00965, a genome-scale metabolic model of Streptococcus agalactiae GB00965, version 2.01. It holds 22 reactions and 21 genes.

1. Carbamoyl-Phosphate Synthase (Glutamine-Hydrolysing) (CBPS), EC 6.3.5.5
   2 ATP + L-glutamine + H2O + Bicarbonate -> 2 ADP + Carbamoyl phosphate + L-glutamate + 2 H+ + phosphate  (cytosol)
   Genes: 1154964.3.1061_1.peg or 1154964.3.1062_4.peg or 1154964.3.696_1.peg or 1154964.3.697_4.peg

2. aspartate carbamoyltransferase (ASPCT), EC 2.1.3.2
   L-aspartate + Carbamoyl phosphate -> N-Carbamoyl-L-aspartate + H+ + phosphate  (cytosol)
   Genes: 1154964.3.698_5.peg

3. Dihydroorotase (DHORTS), EC 3.5.2.3
   (S)-dihydroorotate + H2O <-> N-Carbamoyl-L-aspartate + H+  (cytosol)
   Genes: 1154964.3.1871_6.peg or 1154964.3.678_6.peg or 1154964.3.699_6.peg

4. CTP Synthase (Glutamine) (CTPS2), EC 6.3.4.2
   ATP + L-glutamine + H2O + UTP -> ADP + CTP + L-glutamate + 2 H+ + phosphate  (cytosol)
   Genes: 1154964.3.987_19.peg

5. Fumarate dependent DHORD (DHORDfum), EC 1.3.98.1
   (S)-dihydroorotate + Fumarate -> Orotate + Succinate  (cytosol)
   Genes: 1154964.3.1959_9.peg

6. Orotidine-5-phosphate pyrophosphate phosphoribosyltransferase (OROTPT), EC 2.4.2.10
   Orotate + 5-Phospho-alpha-D-ribose 1-diphosphate -> Orotidine 5-phosphate + Diphosphate  (cytosol)
   Genes: 1154964.3.700_13.peg

7. Orotidine-5-Phosphate Decarboxylase (OMPDC), EC 4.1.1.23
   H+ + Orotidine 5-phosphate -> CO2 + UMP  (cytosol)
   Genes: 1154964.3.701_14.peg

8. Uridine Kinase (ATP:Uridine) (URIK1), EC 2.7.1.213, 2.7.1.48
   ATP + Uridine -> ADP + H+ + UMP  (cytosol)
   Genes: SAG0373_RS0100820 or WP_001227821.1

9. cytidine kinase (dCTP:Cytidine) (URIK10), EC 2.7.1.48
   Cytidine + dCTP -> CMP + dCDP + H+  (cytosol)
   Genes: SAG0373_RS0100820

10. cytidine kinase (dUTP:Cytidine) (URIK11), EC 2.7.1.48
   Cytidine + dUTP -> CMP + dUDP + H+  (cytosol)
   Genes: SAG0373_RS0100820

11. cytidine kinase (dATP:Cytidine) (URIK12), EC 2.7.1.48
   Cytidine + dATP -> CMP + dADP + H+  (cytosol)
   Genes: SAG0373_RS0100820

12. cytidine kinase (dGTP:Cytidine) (URIK13), EC 2.7.1.48
   Cytidine + dGTP -> CMP + dGDP + H+  (cytosol)
   Genes: SAG0373_RS0100820

13. cytidine kinase (dTTP:Cytidine) (URIK14), EC 2.7.1.48
   Cytidine + dTTP -> CMP + dTDP + H+  (cytosol)
   Genes: SAG0373_RS0100820

14. uridine kinase (GTP:Uridine) (URIK2), EC 2.7.1.48
   GTP + Uridine -> GDP + H+ + UMP  (cytosol)
   Genes: SAG0373_RS0100820 or WP_001227821.1

15. uridine kinase (ITP:Uridine) (URIK3), EC 2.7.1.48
   ITP(3-) + Uridine -> H+ + IDP(3-) + UMP  (cytosol)
   Genes: SAG0373_RS0100820 or WP_001227821.1

16. uridine kinase (UTP:Uridine) (URIK4), EC 2.7.1.48
   Uridine + UTP -> H+ + UDP + UMP  (cytosol)
   Genes: SAG0373_RS0100820

17. uridine kinase (dCTP:Uridine) (URIK5), EC 2.7.1.48
   dCTP + Uridine -> dCDP + H+ + UMP  (cytosol)
   Genes: SAG0373_RS0100820

18. uridine kinase (dUTP:Uridine) (URIK6), EC 2.7.1.48
   dUTP + Uridine -> dUDP + H+ + UMP  (cytosol)
   Genes: SAG0373_RS0100820

19. uridine kinase (dATP:Uridine) (URIK7), EC 2.7.1.48
   dATP + Uridine -> dADP + H+ + UMP  (cytosol)
   Genes: SAG0373_RS0100820

20. uridine kinase (dGTP:Uridine) (URIK8), EC 2.7.1.48
   dGTP + Uridine -> dGDP + H+ + UMP  (cytosol)
   Genes: SAG0373_RS0100820

21. uridine kinase (dTTP:Uridine) (URIK9), EC 2.7.1.48
   dTTP + Uridine -> dTDP + H+ + UMP  (cytosol)
   Genes: SAG0373_RS0100820

22. yUMP synthetase (YUMPS), EC 4.2.1.70
   alpha-D-Ribose 5-phosphate + uracil <-> H2O + Pseudouridine 5-phosphate  (cytosol)
   Genes: (SAG0373_RS0104955 and SAG0373_RS0101510) or ((SAG0373_RS0108570 or SAG0373_RS0100940) and (SAG0373_RS0109085 or WP_001222206.1) and unknown genes and SAG0373_RS0105390)

Genes: 1154964.3.698_5.peg, 1154964.3.1061_1.peg, 1154964.3.1062_4.peg, 1154964.3.696_1.peg, 1154964.3.697_4.peg, 1154964.3.987_19.peg, 1154964.3.1959_9.peg, 1154964.3.1871_6.peg, 1154964.3.678_6.peg, 1154964.3.699_6.peg, 1154964.3.701_14.peg, 1154964.3.700_13.peg, SAG0373_RS0100820, WP_001227821.1, SAG0373_RS0104955, SAG0373_RS0101510, SAG0373_RS0108570, SAG0373_RS0100940, SAG0373_RS0109085, WP_001222206.1, SAG0373_RS0105390